Path2Models BMID000000141328: Carbon fixation pathways in prokaryotes
Organism: Bifidobacterium animalis subsp. lactis (strain Bl-04 / DGCC2908 / RB 4825 / SD5219)
18 reactions and 20 genes.
The model assigns no subsystems; reactions are grouped by the KEGG pathway of their KEGG reaction, so a group may be only a fragment of its pathway. Arrows are two-way because the pipeline did not curate directions.

reaction | equation | compartment | EC | gene rule | PMID
Succinate:CoA ligase (ADP-forming) | ADP + phosphate + succinyl-CoA(5-) <-> CoA + succinate(2-) + ATP | intracellular | 6.2.1.4, 6.2.1.5 | Balac_0816 or Balac_0817 | -
Succinate:(acceptor) oxidoreductase | H(+) + succinate(2-) + FAD <-> H(+) + FADH2 + fumarate(2-) | intracellular | 1.3.5.1, 1.3.99.1 | Balac_1068 or Balac_1069 | -
succinyl-CoA:malate CoA-transferase | succinyl-CoA(5-) + (S)-malate <-> (S)-malyl-CoA + succinate(2-) | intracellular | 2.8.3.- | Balac_0816 or Balac_0817 | -
isocitrate hydro-lyase (cis-aconitate-forming) | H2O + cis-aconitate(3-) <-> isocitrate(3-) | intracellular | 4.2.1.3 | Balac_1134 | -
Isocitrate:NADP+ oxidoreductase (decarboxylating) | CO(2) + 2-oxoglutarate + NADPH <-> NADP(+) + isocitrate(3-) | intracellular | 1.1.1.42 | Balac_0768 | -
5,10-methylenetetrahydrofolate:NADP+ oxidoreductase | (6R)-5,10-methylenetetrahydrofolate + NADP(+) <-> (6R)-5,10-methenyltetrahydrofolate + NADPH | intracellular | 1.5.1.5 | Balac_0989 | -
5,10-Methenyltetrahydrofolate 5-hydrolase (decyclizing) | H2O + (6R)-5,10-methenyltetrahydrofolate <-> H(+) + 10-formyltetrahydrofolate(2-) | intracellular | 3.5.4.9, 6.3.4.3 | Balac_0989 | -
Formate:tetrahydrofolate ligase (ADP-forming) | ATP + formate + (6S)-5,6,7,8-tetrahydrofolate <-> 10-formyltetrahydrofolate(2-) + ADP + phosphate | intracellular | 3.5.4.9, 6.3.4.3 | Balac_0228 or Balac_0612 or Balac_0814 | -
citrate hydro-lyase (cis-aconitate-forming) | H2O + cis-aconitate(3-) <-> citrate | intracellular | 4.2.1.3, 4.2.1.4 | Balac_1134 | -
acetyl-CoA:oxaloacetate C-acetyltransferase [(pro-S)-carboxymethyl-forming, ADP-phosphorylating] | CoA + citrate + ATP <-> acetyl-CoA(4-) + oxaloacetate + ADP + phosphate | intracellular | 2.3.3.8, 4.1.3.6 | Balac_0538 | -
acetyl-CoA:phosphate acetyltransferase | CoA + acetyl phosphate(2-) <-> acetyl-CoA(4-) + phosphate | intracellular | 2.3.1.8 | Balac_0972 | -
Acetyl-CoA:carbon-dioxide ligase (ADP-forming) | H(+) + malonyl-CoA(5-) + ADP + phosphate <-> acetyl-CoA(4-) + ATP + bicarbonate | intracellular | 6.4.1.2 | Balac_0141 or Balac_0315 | -
pyruvate:ferredoxin 2-oxidoreductase (CoA-acetylating) | H(+) + CO(2) + reduced ferredoxin + acetyl-CoA(4-) <-> CoA + oxidized ferredoxin + pyruvate | intracellular | 1.2.7.-, 1.2.7.1 | Balac_0700 or Balac_1083 | -
2-oxoglutarate:ferredoxin oxidoreductase (decarboxylating) | 2 H(+) + CO(2) + 2 reduced ferredoxin + succinyl-CoA(5-) <-> CoA + 2 oxidized ferredoxin + 2-oxoglutarate | intracellular | 1.2.7.3 | Balac_0700 | -
ATP:pyruvate,water phosphotransferase | H2O + pyruvate + ATP <-> 2 H(+) + AMP + phosphoenolpyruvate + phosphate | intracellular | 2.7.9.2 | Balac_0984 | -
phosphate:oxaloacetate carboxy-lyase (adding phosphate;phosphoenolpyruvate-forming) | H(+) + oxaloacetate + phosphate <-> CO(2) + H2O + phosphoenolpyruvate | intracellular | 4.1.1.31 | Balac_0070 | -
ATP:acetate phosphotransferase | acetyl phosphate(2-) + ADP <-> acetate + ATP | intracellular | 2.7.2.1, 2.7.2.15 | Balac_0973 | -
5-methyltetrahydrofolate:NAD+ oxidoreductase | H(+) + NADH(2-) + (6R)-5,10-methylenetetrahydrofolate <-> 5-methyltetrahydrofolate(2-) + NAD(+) | intracellular | 1.5.1.20 | Balac_0883 | -